Nicotinate and nicotinamide metabolism in Helicobacter pylori (strain HPAG1)
Subsystem of Path2Models BMID000000141789, a genome-scale metabolic model of Helicobacter pylori (strain HPAG1). It holds 13 reactions and 11 genes.
The model assigns no subsystems; reactions are grouped by the KEGG pathway of their KEGG reaction, so a group may be only a fragment of its pathway. Arrows are two-way because the pipeline did not curate directions.

- Iminoaspartate + glycerone phosphate ⇌ 2 H2O + quinolinate(2-) + phosphate in the intracellular. glycerone phosphate:iminosuccinate alkyltransferase (cyclizing) (EC 2.5.1.72), encoded by HPAG1_1303 or MetaCyc_GH1F_1337_MONOMER.
- 2 H(+) + 5-phosphoribosyl diphosphate + quinolinate(2-) ⇌ diphosphate(3-) + CO(2) + nicotinate beta-D-ribonucleotide in the intracellular. Nicotinate-nucleotide:pyrophosphate phosphoribosyltransferase (carboxylating) (EC 2.4.2.19), encoded by HPAG1_1302 or MetaCyc_GH1F_1336_MONOMER.
- nicotinate beta-D-ribonucleotide + H2O ⇌ beta-D-ribosylnicotinate + phosphate in the intracellular. Nicotinate D-ribonucleotide phosphohydrolase (EC 3.1.3.5), encoded by HPAG1_0911.
- H(+) + nicotinate + alpha-D-ribose 1-phosphate(2-) ⇌ beta-D-ribosylnicotinate + phosphate in the intracellular. Nicotinate D-ribonucleoside:orthophosphate ribosyltransferase (EC 2.4.2.1), encoded by HPAG1_1117.
- H(+) + nicotinate beta-D-ribonucleotide + ATP ⇌ diphosphate(3-) + deamido-NAD(2-) in the intracellular. ATP:nicotinamide-nucleotide adenylyltransferase (EC 2.7.7.1, 2.7.7.18), encoded by HPAG1_1284 or MetaCyc_GH1F_1318_MONOMER.
- H(+) + diphosphate(3-) + AMP + NAD(+) ⇌ NH4(+) + ATP + deamido-NAD(2-) in the intracellular. deamido-NAD+:ammonia ligase (AMP-forming) (EC 6.3.1.5, 6.3.5.1), encoded by HPAG1_0333 or MetaCyc_GH1F_342_MONOMER.
- H2O + ATP + deamido-NAD(2-) + L-glutamine zwitterion ⇌ H(+) + diphosphate(3-) + AMP + NAD(+) + L-glutamate in the intracellular. Deamido-NAD+:L-glutamine amido-ligase (AMP-forming) (EC 6.3.1.5, 6.3.5.1), encoded by HPAG1_0333 or MetaCyc_GH1F_342_MONOMER.
- H(+) + ATP + beta-nicotinamide D-ribonucleotide ⇌ diphosphate(3-) + NAD(+) in the intracellular. ATP:nicotinamide-nucleotide adenylyltransferase (EC 2.7.7.1, 2.7.7.18), encoded by HPAG1_1284.
- H(+) + NADP(+) + ADP ⇌ ATP + NAD(+) in the intracellular. ATP:NAD+ 2'-phosphotransferase (EC 2.7.1.23), encoded by HPAG1_1476.
- NADPH + NAD(+) ⇌ NADH(2-) + NADP(+) in the intracellular. NADPH:NAD+ oxidoreductase (EC 1.6.1.1, 1.6.1.2), encoded by HPAG1_1476.
- H2O + beta-nicotinamide D-ribonucleotide ⇌ beta-nicotinamide D-riboside + phosphate in the intracellular. Nicotinamide ribonucleotide phosphohydrolase (EC 3.1.3.5), encoded by HPAG1_0911.
- H(+) + nicotinamide + alpha-D-ribose 1-phosphate(2-) ⇌ beta-nicotinamide D-riboside + phosphate in the intracellular. N-Ribosylnicotinamide:orthophosphate ribosyltransferase (EC 2.4.2.1), encoded by HPAG1_1117.
- H(+) + hydrogen peroxide + Iminoaspartate ⇌ dioxygen + L-aspartate(1-) in the intracellular. L-aspartate:oxygen oxidoreductase (EC 1.4.3.16), encoded by MetaCyc_GH1F_1337_MONOMER.